One subsystem of 46228.9 (emmamglass/ProbioticsAndWomensHealth), a genome-scale metabolic model of [Ruminococcus] lactaris: 4 reactions and 5 genes.
The model file names no subsystems; reactions are grouped by the subsystem or pathway that their identifiers have in BiGG, VMH, KEGG or MetaCyc, so a group may be only a fragment of its pathway.
The model names genes by KEGG entries, such as pstg:E8M01_18255. These are probably homologs, not this organism's own genes.

reaction | equation | compartment | EC | gene rule | PMID
vanillin:NAD oxidoreductase | Vanillin + H2O + NAD <-> Vanillate + NADH + 2 H+ | cytosol | 1.2.1.67 | pstg:E8M01_18255 or phr:C6569_00880 | -
Acylamide aminohydrolase | Benzamide + H2O -> NH3 + Benzoate | cytosol | 3.5.1.4 | lagg:B0E33_10030 | -
(S)-2-Hydroxy-2-Phenylacetate:Acceptor 2-Oxidoreductase | (S)-Mandelate + FMN <-> Benzoylformate + FMNH2 | cytosol | 1.1.99.31 | bhm:D558_0941 | -
Benzoyl phosphate phosphohydrolase | Benzoyl phosphate + H2O -> Phosphate + H+ + Benzoate | cytosol | 3.6.1.7 | rto:RTO_05610 | -

Subsystem: Aminobenzoate degradation